AGORA2 Actinobacillus pleuropneumoniae serovar 10 str D13039: Peptide metabolism
Organism: Actinobacillus pleuropneumoniae serovar 10 str D13039
18 reactions and 5 genes.

1. Hydrolysis of L-alanyl-L-aspartate (ALAASP1c), EC 3.4.11.23
   L-alanyl-L-aspartate + H2O <-> L-alanine + L-aspartate  (cytosol)
   Genes: APPSER10_RS00055 or APPSER10_RS05590 or APPSER10_RS06895 or APPSER10_RS01395 or APPSER10_RS02140
   MetaNetX MNXR63966

2. Hydrolysis of L-alanyl-L-glutamine (ALAGLN1c), EC 3.4.11.23
   L-alanyl-L-glutamine + H2O <-> L-alanine + L-glutamine  (cytosol)
   Genes: APPSER10_RS00055 or APPSER10_RS05590 or APPSER10_RS06895 or APPSER10_RS01395 or APPSER10_RS02140
   MetaNetX MNXR63967

3. Hydrolysis of L-alanyl-L-glutamate (ALAGLU1c), EC 3.4.11.23
   L-alanyl-L-glutamate + H2O <-> L-alanine + L-glutamate  (cytosol)
   Genes: APPSER10_RS00055 or APPSER10_RS05590 or APPSER10_RS06895 or APPSER10_RS01395 or APPSER10_RS02140
   MetaNetX MNXR46338

4. Hydrolysis of L-alanylglycine (ALAGLY1c), EC 3.4.11.23
   L-alanylglycine + H2O <-> L-alanine + Glycine  (cytosol)
   Genes: APPSER10_RS00055 or APPSER10_RS05590 or APPSER10_RS06895 or APPSER10_RS01395 or APPSER10_RS02140
   MetaNetX MNXR63968

5. Hydrolysis of L-alanyl-L-histidine (ALAHIS1c), EC 3.4.11.23
   L-alanyl-L-histidine + H2O <-> L-alanine + L-histidine  (cytosol)
   Genes: APPSER10_RS00055 or APPSER10_RS05590 or APPSER10_RS06895 or APPSER10_RS01395 or APPSER10_RS02140
   MetaNetX MNXR63969

6. Hydrolysis of L-alanyl-L-leucine (ALALEU1c), EC 3.4.11.23
   L-alanyl-L-leucine + H2O <-> L-alanine + L-leucine  (cytosol)
   Genes: APPSER10_RS00055 or APPSER10_RS05590 or APPSER10_RS06895 or APPSER10_RS01395 or APPSER10_RS02140
   MetaNetX MNXR14387

7. Hydrolysis of L-alanyl-L-threonine (ALATHR1c), EC 3.4.11.23
   L-alanyl-L-threonine + H2O <-> L-alanine + L-threonine  (cytosol)
   Genes: APPSER10_RS00055 or APPSER10_RS05590 or APPSER10_RS06895 or APPSER10_RS01395 or APPSER10_RS02140
   MetaNetX MNXR80879

8. Hydrolysis of L-methionyl-L-alanine (METALA1c), EC 3.4.11.23
   H2O + L-methionyl-L-alanine <-> L-alanine + L-methionine  (cytosol)
   Genes: APPSER10_RS00055 or APPSER10_RS05590 or APPSER10_RS06895 or APPSER10_RS01395 or APPSER10_RS02140
   MetaNetX MNXR80876

9. Hydrolysis of Glycyl-L-methionine (GLYMET1c), EC 3.4.11.23
   Glycyl-L-methionine + H2O <-> Glycine + L-methionine  (cytosol)
   Genes: APPSER10_RS00055 or APPSER10_RS05590 or APPSER10_RS06895 or APPSER10_RS01395 or APPSER10_RS02140
   MetaNetX MNXR63965

10. Hydrolysis of Glycyl-L-asparagine (GLYASN1c), EC 3.4.11.23
   Glycyl-L-asparagine + H2O <-> L-asparagine + Glycine  (cytosol)
   Genes: APPSER10_RS00055 or APPSER10_RS05590 or APPSER10_RS06895 or APPSER10_RS01395 or APPSER10_RS02140
   MetaNetX MNXR63971

11. Hydrolysis of Glycyl-L-aspartate (GLYASP1c), EC 3.4.11.23
   Glycyl-L-aspartate + H2O <-> L-aspartate + Glycine  (cytosol)
   Genes: APPSER10_RS00055 or APPSER10_RS05590 or APPSER10_RS06895 or APPSER10_RS01395 or APPSER10_RS02140
   MetaNetX MNXR63975

12. Hydrolysis of Glycyl-L-glutamine (GLYGLN1c), EC 3.4.11.23
   Glycyl-L-glutamine + H2O <-> L-glutamine + Glycine  (cytosol)
   Genes: APPSER10_RS00055 or APPSER10_RS05590 or APPSER10_RS06895 or APPSER10_RS01395 or APPSER10_RS02140
   MetaNetX MNXR63972

13. Hydrolysis of Glycyl-L-glutamate (GLYGLU1c), EC 3.4.11.23
   Glycyl-L-glutamate + H2O <-> L-glutamate + Glycine  (cytosol)
   Genes: APPSER10_RS00055 or APPSER10_RS05590 or APPSER10_RS06895 or APPSER10_RS01395 or APPSER10_RS02140
   MetaNetX MNXR63973

14. Hydrolysis of Glycylleucine (GLYLEUHYDROc), EC 3.4.11.2
   Glycylleucine + H2O <-> Glycine + L-leucine  (cytosol)
   Genes: APPSER10_RS00055 or APPSER10_RS05590 or APPSER10_RS06895 or APPSER10_RS01395 or APPSER10_RS02140
   MetaNetX MNXR100349

15. Hydrolysis of Glycylphenylalanine (GLYPHEHYc), EC 3.4.11.2
   Glycylphenylalanine + H2O <-> Glycine + L-phenylalanine  (cytosol)
   Genes: APPSER10_RS00055 or APPSER10_RS05590 or APPSER10_RS06895 or APPSER10_RS01395 or APPSER10_RS02140
   MetaNetX MNXR100357

16. Hydrolysis of Prolylglycine (GLYPROPRO1c), EC 3.4.13.18
   Glycylproline + H2O <-> Glycine + L-proline  (cytosol)
   Genes: APPSER10_RS00055 or APPSER10_RS05590 or APPSER10_RS06895 or APPSER10_RS01395 or APPSER10_RS02140
   MetaNetX MNXR100360

17. Hydrolysis of Glycyl-L-tyrosine (GLYTYR1c), EC 3.4.11.23
   Glycyl-L-tyrosine + H2O <-> Glycine + L-tyrosine  (cytosol)
   Genes: APPSER10_RS00055 or APPSER10_RS05590 or APPSER10_RS06895 or APPSER10_RS01395 or APPSER10_RS02140
   MetaNetX MNXR29607

18. Gly-Cys aminopeptidase (AMPTASEGC)
   Gly-Cys + H2O -> L-cysteine + Glycine  (cytosol)
   Genes: APPSER10_RS00055 or APPSER10_RS05590 or APPSER10_RS06895 or APPSER10_RS01395 or APPSER10_RS02140
   MetaNetX MNXR29604

Genes: APPSER10_RS00055, APPSER10_RS05590, APPSER10_RS06895, APPSER10_RS01395, APPSER10_RS02140